Biosynthesis of amino acids - Corynebacterium ulcerans BR-AD22
KEGG pathway cul01230
Organism: Corynebacterium ulcerans BR-AD22 (Prokaryotes > Bacteria > Actinomycetota > Corynebacterium)
The steps and any description are KEGG's general ones. This genome's genes are matched to them by orthology.
Class: Pathway map

[Valine/isoleucine biosynthesis, pyruvate => valine / 2-oxobutanoate => isoleucine (module M00019, complete in this genome)]
(1) Pyruvate => (S)-2-Acetolactate. (S)-2-Acetolactate + CO2 <=> 2 Pyruvate (R00226, EC 2.2.1.6). Catalysed by acetolactate synthase I/II/III large subunit: ilvB (CULC22_00952); acetolactate synthase I/III small subunit: ilvN (CULC22_00953).
(2) (S)-2-Acetolactate <=> 3-Hydroxy-3-methyl-2-oxobutanoic acid (R05071, EC 1.1.1.86). Catalysed by ketol-acid reductoisomerase: ilvC (CULC22_00954).
(3) 3-Hydroxy-3-methyl-2-oxobutanoic acid => (R)-2,3-Dihydroxy-3-methylbutanoate. (R)-2,3-Dihydroxy-3-methylbutanoate + NADP+ <=> 3-Hydroxy-3-methyl-2-oxobutanoic acid + NADPH + H+ (R04440, EC 1.1.1.86). Catalysed by ketol-acid reductoisomerase: ilvC.
Alternative to steps 2-3: (S)-2-Acetolactate => (R)-2,3-Dihydroxy-3-methylbutanoate. (R)-2,3-Dihydroxy-3-methylbutanoate + NADP+ <=> (S)-2-Acetolactate + NADPH + H+ (R04439, EC 1.1.1.86). Catalysed by ketol-acid reductoisomerase: ilvC.
(4) (R)-2,3-Dihydroxy-3-methylbutanoate => 3-Methyl-2-oxobutanoic acid. (R)-2,3-Dihydroxy-3-methylbutanoate <=> 3-Methyl-2-oxobutanoic acid + H2O (R04441, EC 4.2.1.9). Catalysed by dihydroxy-acid dehydratase: ilvD (CULC22_00949).
(5) 3-Methyl-2-oxobutanoic acid <=> L-Valine. L-Valine + 2-Oxoglutarate <=> 3-Methyl-2-oxobutanoic acid + L-Glutamate (R01214, EC 2.6.1.42). Catalysed by branched-chain amino acid aminotransferase: ilvE (CULC22_01551).
(6) New starting compound: 2-Oxobutanoate => (S)-2-Aceto-2-hydroxybutanoate. Pyruvate + 2-Oxobutanoate <=> (S)-2-Aceto-2-hydroxybutanoate + CO2 (R08648, EC 2.2.1.6). Catalysed by acetolactate synthase I/II/III large subunit: ilvB; acetolactate synthase I/III small subunit: ilvN.
(7) (S)-2-Aceto-2-hydroxybutanoate <=> (R)-3-Hydroxy-3-methyl-2-oxopentanoate (R05069, EC 1.1.1.86). Catalysed by ketol-acid reductoisomerase: ilvC.
(8) (R)-3-Hydroxy-3-methyl-2-oxopentanoate => (R)-2,3-Dihydroxy-3-methylpentanoate. (R)-2,3-Dihydroxy-3-methylpentanoate + NADP+ <=> (R)-3-Hydroxy-3-methyl-2-oxopentanoate + NADPH + H+ (R05068, EC 1.1.1.86). Catalysed by ketol-acid reductoisomerase: ilvC.
(9) (R)-2,3-Dihydroxy-3-methylpentanoate => (S)-3-Methyl-2-oxopentanoic acid. (R)-2,3-Dihydroxy-3-methylpentanoate <=> (S)-3-Methyl-2-oxopentanoic acid + H2O (R05070, EC 4.2.1.9). Catalysed by dihydroxy-acid dehydratase: ilvD.
(10) (S)-3-Methyl-2-oxopentanoic acid <=> L-Isoleucine. L-Isoleucine + 2-Oxoglutarate <=> (S)-3-Methyl-2-oxopentanoic acid + L-Glutamate (R02199, EC 2.6.1.42). Catalysed by branched-chain amino acid aminotransferase: ilvE.

[Lysine biosynthesis, succinyl-DAP pathway, aspartate => lysine (module M00016, complete in this genome)]
(1) L-Aspartate => 4-Phospho-L-aspartate. ATP + L-Aspartate <=> ADP + 4-Phospho-L-aspartate (R00480, EC 2.7.2.4). Catalysed by aspartate kinase: lysC (CULC22_00219).
(2) 4-Phospho-L-aspartate => L-Aspartate 4-semialdehyde. L-Aspartate 4-semialdehyde + Orthophosphate + NADP+ <=> 4-Phospho-L-aspartate + NADPH + H+ (R02291, EC 1.2.1.11). Catalysed by aspartate-semialdehyde dehydrogenase: asd (CULC22_00221).
(3) L-Aspartate 4-semialdehyde => (2S,4S)-4-Hydroxy-2,3,4,5-tetrahydrodipicolinate. L-Aspartate 4-semialdehyde + Pyruvate <=> (2S,4S)-4-Hydroxy-2,3,4,5-tetrahydrodipicolinate + H2O (R10147, EC 4.3.3.7). Catalysed by 4-hydroxy-tetrahydrodipicolinate synthase: dapA (CULC22_01374), CULC22_01791, nanA (CULC22_02306).
(4) (2S,4S)-4-Hydroxy-2,3,4,5-tetrahydrodipicolinate => 2,3,4,5-Tetrahydrodipicolinate. 2,3,4,5-Tetrahydrodipicolinate + NAD+ + H2O <=> (2S,4S)-4-Hydroxy-2,3,4,5-tetrahydrodipicolinate + NADH + H+ (R04198, EC 1.17.1.8). Catalysed by 4-hydroxy-tetrahydrodipicolinate reductase: dapB (CULC22_01376). Alternatively: 2,3,4,5-Tetrahydrodipicolinate + NADP+ + H2O <=> (2S,4S)-4-Hydroxy-2,3,4,5-tetrahydrodipicolinate + NADPH + H+ (R04199, EC 1.17.1.8). Catalysed by 4-hydroxy-tetrahydrodipicolinate reductase: dapB.
(5) 2,3,4,5-Tetrahydrodipicolinate => N-Succinyl-2-L-amino-6-oxoheptanedioate. Succinyl-CoA + 2,3,4,5-Tetrahydrodipicolinate + H2O <=> CoA + N-Succinyl-2-L-amino-6-oxoheptanedioate (R04365, EC 2.3.1.117). Catalysed by 2,3,4,5-tetrahydropyridine-2,6-dicarboxylate N-succinyltransferase: dapD (CULC22_00837), CULC22_00839.
(6) N-Succinyl-2-L-amino-6-oxoheptanedioate => N-Succinyl-LL-2,6-diaminoheptanedioate. N-Succinyl-LL-2,6-diaminoheptanedioate + 2-Oxoglutarate <=> N-Succinyl-2-L-amino-6-oxoheptanedioate + L-Glutamate (R04475, EC 2.6.1.17). Catalysed by acetylornithine/N-succinyldiaminopimelate aminotransferase: argD1 (CULC22_01022); N-succinyldiaminopimelate aminotransferase: CULC22_00641.
(7) N-Succinyl-LL-2,6-diaminoheptanedioate => LL-2,6-Diaminoheptanedioate. N-Succinyl-LL-2,6-diaminoheptanedioate + H2O <=> Succinate + LL-2,6-Diaminoheptanedioate (R02734, EC 3.5.1.18). Catalysed by succinyl-diaminopimelate desuccinylase: dapE (CULC22_00840).
(8) LL-2,6-Diaminoheptanedioate <=> meso-2,6-Diaminoheptanedioate (R02735, EC 5.1.1.7). Catalysed by diaminopimelate epimerase: dapF (CULC22_01352).
(9) meso-2,6-Diaminoheptanedioate => L-Lysine. meso-2,6-Diaminoheptanedioate <=> L-Lysine + CO2 (R00451, EC 4.1.1.20). Catalysed by diaminopimelate decarboxylase: odc (CULC22_00670), lysA (CULC22_00893).

[Histidine biosynthesis, PRPP => histidine (module M00026, complete in this genome)]
(1) 5-Phospho-alpha-D-ribose 1-diphosphate => 1-(5-Phospho-D-ribosyl)-ATP. 1-(5-Phospho-D-ribosyl)-ATP + Diphosphate <=> ATP + 5-Phospho-alpha-D-ribose 1-diphosphate (R01071, EC 2.4.2.17). Catalysed by ATP phosphoribosyltransferase: hisG (CULC22_01119).
(2) 1-(5-Phospho-D-ribosyl)-ATP => Phosphoribosyl-AMP. 1-(5-Phospho-D-ribosyl)-ATP + H2O <=> Phosphoribosyl-AMP + Diphosphate (R04035, EC 3.6.1.31). Catalysed by phosphoribosyl-ATP pyrophosphohydrolase: hisE1 (CULC22_01120).
(3) Phosphoribosyl-AMP => 5-(5-Phospho-D-ribosylaminoformimino)-1-(5-phosphoribosyl)-imidazole-4-carboxamide. Phosphoribosyl-AMP + H2O <=> 5-(5-Phospho-D-ribosylaminoformimino)-1-(5-phosphoribosyl)-imidazole-4-carboxamide (R04037, EC 3.5.4.19). Catalysed by phosphoribosyl-AMP cyclohydrolase: hisI (CULC22_01471).
(4) 5-(5-Phospho-D-ribosylaminoformimino)-1-(5-phosphoribosyl)-imidazole-4-carboxamide <=> N-(5'-Phospho-D-1'-ribulosylformimino)-5-amino-1-(5''-phospho-D-ribosyl)-4-imidazolecarboxamide (R04640, EC 5.3.1.16). Catalysed by phosphoribosyl isomerase A: hisA (CULC22_01474).
(5) N-(5'-Phospho-D-1'-ribulosylformimino)-5-amino-1-(5''-phospho-D-ribosyl)-4-imidazolecarboxamide => D-erythro-1-(Imidazol-4-yl)glycerol 3-phosphate. N-(5'-Phospho-D-1'-ribulosylformimino)-5-amino-1-(5''-phospho-D-ribosyl)-4-imidazolecarboxamide + L-Glutamine <=> D-erythro-1-(Imidazol-4-yl)glycerol 3-phosphate + 1-(5'-Phosphoribosyl)-5-amino-4-imidazolecarboxamide + L-Glutamate (R04558, EC 4.3.2.10). Catalysed by imidazole glycerol-phosphate synthase subunit HisF: hisF (CULC22_01472); imidazole glycerol-phosphate synthase subunit HisH: hisH (CULC22_01475).
(6) D-erythro-1-(Imidazol-4-yl)glycerol 3-phosphate => 3-(Imidazol-4-yl)-2-oxopropyl phosphate. D-erythro-1-(Imidazol-4-yl)glycerol 3-phosphate <=> 3-(Imidazol-4-yl)-2-oxopropyl phosphate + H2O (R03457, EC 4.2.1.19). Catalysed by imidazoleglycerol-phosphate dehydratase: hisB (CULC22_01478).
(7) 3-(Imidazol-4-yl)-2-oxopropyl phosphate => L-Histidinol phosphate. L-Histidinol phosphate + 2-Oxoglutarate <=> 3-(Imidazol-4-yl)-2-oxopropyl phosphate + L-Glutamate (R03243, EC 2.6.1.9). Catalysed by histidinol-phosphate aminotransferase: CULC22_00165, hisC (CULC22_01479), cobC (CULC22_01593).
(8) L-Histidinol phosphate => L-Histidinol. L-Histidinol phosphate + H2O <=> L-Histidinol + Orthophosphate (R03013, EC 3.1.3.15). Catalysed by histidinol-phosphatase: CULC22_00624.
(9) L-Histidinol => L-Histidinal. L-Histidinol + NAD+ <=> L-Histidinal + NADH + H+ (R03012, EC 1.1.1.23). Catalysed by histidinol dehydrogenase: hisD (CULC22_01480).
(10) L-Histidinal => L-Histidine. L-Histidinal + H2O + NAD+ <=> L-Histidine + NADH + H+ (R01163, EC 1.1.1.23). Catalysed by histidinol dehydrogenase: hisD.

[Shikimate pathway, phosphoenolpyruvate + erythrose-4P => chorismate (module M00022, complete in this genome)]
(1) Phosphoenolpyruvate + D-Erythrose 4-phosphate => 2-Dehydro-3-deoxy-D-arabino-heptonate 7-phosphate. Phosphoenolpyruvate + D-Erythrose 4-phosphate + H2O <=> 2-Dehydro-3-deoxy-D-arabino-heptonate 7-phosphate + Orthophosphate (R01826, EC 2.5.1.54). Catalysed by 3-deoxy-7-phosphoheptulonate synthase: aroG (CULC22_01531).
(2) 2-Dehydro-3-deoxy-D-arabino-heptonate 7-phosphate => 3-Dehydroquinate. 2-Dehydro-3-deoxy-D-arabino-heptonate 7-phosphate <=> 3-Dehydroquinate + Orthophosphate (R03083, EC 4.2.3.4). Catalysed by 3-dehydroquinate synthase: aroB (CULC22_01256).
(3) 3-Dehydroquinate => 3-Dehydroshikimate. 3-Dehydroquinate <=> 3-Dehydroshikimate + H2O (R03084, EC 4.2.1.10). Catalysed by 3-dehydroquinate dehydratase II: aroQ (CULC22_01255).
(4) 3-Dehydroshikimate => Shikimate. Shikimate + NADP+ <=> 3-Dehydroshikimate + NADPH + H+ (R02413, EC 1.1.1.25). Catalysed by shikimate dehydrogenase: CULC22_00862.
(5) Shikimate => Shikimate 3-phosphate. ATP + Shikimate <=> ADP + Shikimate 3-phosphate (R02412, EC 2.7.1.71). Catalysed by shikimate kinase: aroK (CULC22_01257).
(6) Shikimate 3-phosphate => 5-O-(1-Carboxyvinyl)-3-phosphoshikimate. Phosphoenolpyruvate + Shikimate 3-phosphate <=> Orthophosphate + 5-O-(1-Carboxyvinyl)-3-phosphoshikimate (R03460, EC 2.5.1.19). Catalysed by 3-phosphoshikimate 1-carboxyvinyltransferase: aroA (CULC22_00585).
(7) 5-O-(1-Carboxyvinyl)-3-phosphoshikimate => Chorismate. 5-O-(1-Carboxyvinyl)-3-phosphoshikimate <=> Chorismate + Orthophosphate (R01714, EC 4.2.3.5). Catalysed by chorismate synthase: aroC (CULC22_01258).

[Tryptophan biosynthesis, chorismate => tryptophan (module M00023, complete in this genome)]
(1) Chorismate => Anthranilate. Chorismate + Ammonia <=> Anthranilate + Pyruvate + H2O (R00985, EC 4.1.3.27). Catalysed by anthranilate synthase component I: trpE (CULC22_02327); anthranilate synthase component II: trpG (CULC22_02328). Alternatively: Chorismate + L-Glutamine <=> Anthranilate + Pyruvate + L-Glutamate (R00986, EC 4.1.3.27). Catalysed by anthranilate synthase component I: trpE; anthranilate synthase component II: trpG.
(2) Anthranilate => N-(5-Phospho-D-ribosyl)anthranilate. N-(5-Phospho-D-ribosyl)anthranilate + Diphosphate <=> Anthranilate + 5-Phospho-alpha-D-ribose 1-diphosphate (R01073, EC 2.4.2.18). Catalysed by anthranilate phosphoribosyltransferase: trpD (CULC22_02329).
(3) N-(5-Phospho-D-ribosyl)anthranilate <=> 1-(2-Carboxyphenylamino)-1-deoxy-D-ribulose 5-phosphate (R03509, EC 5.3.1.24). Catalysed by indole-3-glycerol phosphate synthase / phosphoribosylanthranilate isomerase: trpC1 (CULC22_02330); phosphoribosyl isomerase A: hisA.
(4) 1-(2-Carboxyphenylamino)-1-deoxy-D-ribulose 5-phosphate => Indoleglycerol phosphate. 1-(2-Carboxyphenylamino)-1-deoxy-D-ribulose 5-phosphate <=> Indoleglycerol phosphate + CO2 + H2O (R03508, EC 4.1.1.48). Catalysed by indole-3-glycerol phosphate synthase: trpC2 (CULC22_01469); indole-3-glycerol phosphate synthase / phosphoribosylanthranilate isomerase: trpC1.
(5) Indoleglycerol phosphate => L-Tryptophan. L-Serine + Indoleglycerol phosphate <=> L-Tryptophan + D-Glyceraldehyde 3-phosphate + H2O (R02722, EC 4.2.1.20). Catalysed by tryptophan synthase alpha chain: trpA (CULC22_02332); tryptophan synthase beta chain: trpB (CULC22_02331).

[Glycolysis, core module involving three-carbon compounds (module M00002, complete in this genome)]
(1) Glycerone phosphate <=> D-Glyceraldehyde 3-phosphate. D-Glyceraldehyde 3-phosphate <=> Glycerone phosphate (R01015, EC 5.3.1.1). Catalysed by triosephosphate isomerase (TIM): tpi (CULC22_01220).
(2) D-Glyceraldehyde 3-phosphate <=> 3-Phospho-D-glyceroyl phosphate. D-Glyceraldehyde 3-phosphate + Orthophosphate + NAD+ <=> 3-Phospho-D-glyceroyl phosphate + NADH + H+ (R01061, EC 1.2.1.12). Catalysed by glyceraldehyde 3-phosphate dehydrogenase (phosphorylating): gapB (CULC22_00749), gapA (CULC22_01222).
(3) 3-Phospho-D-glyceroyl phosphate <=> 3-Phospho-D-glycerate. ATP + 3-Phospho-D-glycerate <=> ADP + 3-Phospho-D-glyceroyl phosphate (R01512, EC 2.7.2.3). Catalysed by phosphoglycerate kinase: pgk (CULC22_01221).
(4) 3-Phospho-D-glycerate <=> 2-Phospho-D-glycerate. 2-Phospho-D-glycerate <=> 3-Phospho-D-glycerate (R01518, EC 5.4.2.11). Catalysed by 2,3-bisphosphoglycerate-dependent phosphoglycerate mutase: gpmA (CULC22_00305).
(5) 2-Phospho-D-glycerate <=> Phosphoenolpyruvate. 2-Phospho-D-glycerate <=> Phosphoenolpyruvate + H2O (R00658, EC 4.2.1.11). Catalysed by enolase 1/2/3: eno (CULC22_00771).
(6) Phosphoenolpyruvate => Pyruvate. ATP + Pyruvate <=> ADP + Phosphoenolpyruvate (R00200, EC 2.7.1.40). Catalysed by pyruvate kinase: pyk (CULC22_01467).

[Threonine biosynthesis, aspartate => homoserine => threonine (module M00018, complete in this genome)]
(1) L-Aspartate => 4-Phospho-L-aspartate. Reaction R00480 (lysC), as in step 1 of module M00016.
(2) 4-Phospho-L-aspartate => L-Aspartate 4-semialdehyde. Reaction R02291 (asd), as in step 2 of module M00016.
(3) L-Aspartate 4-semialdehyde => L-Homoserine. L-Homoserine + NAD+ <=> L-Aspartate 4-semialdehyde + NADH + H+ (R01773, EC 1.1.1.3). Catalysed by homoserine dehydrogenase: hom (CULC22_00894). Alternatively: L-Homoserine + NADP+ <=> L-Aspartate 4-semialdehyde + NADPH + H+ (R01775, EC 1.1.1.3). Catalysed by homoserine dehydrogenase: hom.
(4) L-Homoserine => O-Phospho-L-homoserine. ATP + L-Homoserine <=> ADP + O-Phospho-L-homoserine (R01771, EC 2.7.1.39). Catalysed by homoserine kinase: thrB (CULC22_00895).
(5) O-Phospho-L-homoserine => L-Threonine. O-Phospho-L-homoserine + H2O <=> L-Threonine + Orthophosphate (R01466, EC 4.2.3.1). Catalysed by threonine synthase: thrC (CULC22_01577).

[Ornithine biosynthesis, glutamate => ornithine (module M00028, complete in this genome)]
(1) L-Glutamate => N-Acetyl-L-glutamate. Acetyl-CoA + L-Glutamate <=> CoA + N-Acetyl-L-glutamate (R00259, EC 2.3.1.1). Catalysed by glutamate N-acetyltransferase / amino-acid N-acetyltransferase: argJ (CULC22_01020); N-acetylglutamate synthase: CULC22_02056.
(2) N-Acetyl-L-glutamate => N-Acetyl-L-glutamate 5-phosphate. ATP + N-Acetyl-L-glutamate <=> ADP + N-Acetyl-L-glutamate 5-phosphate (R02649, EC 2.7.2.8). Catalysed by acetylglutamate kinase: argB (CULC22_01021).
(3) N-Acetyl-L-glutamate 5-phosphate => N-Acetyl-L-glutamate 5-semialdehyde. N-Acetyl-L-glutamate 5-semialdehyde + Orthophosphate + NADP+ <=> N-Acetyl-L-glutamate 5-phosphate + NADPH + H+ (R03443, EC 1.2.1.38). Catalysed by N-acetyl-gamma-glutamyl-phosphate reductase: argC (CULC22_01019).
(4) N-Acetyl-L-glutamate 5-semialdehyde => N-Acetylornithine. N-Acetylornithine + 2-Oxoglutarate <=> N-Acetyl-L-glutamate 5-semialdehyde + L-Glutamate (R02283, EC 2.6.1.11). Catalysed by acetylornithine/N-succinyldiaminopimelate aminotransferase: argD1.
(5) N-Acetylornithine => L-Ornithine. N-Acetylornithine + L-Glutamate <=> L-Ornithine + N-Acetyl-L-glutamate (R02282, EC 2.3.1.35). Catalysed by glutamate N-acetyltransferase / amino-acid N-acetyltransferase: argJ.

[Pentose phosphate pathway, non-oxidative phase, fructose-6P => ribose-5P (module M00007, complete in this genome)]
(1) D-Fructose 6-phosphate + D-Glyceraldehyde 3-phosphate <=> D-Erythrose 4-phosphate + D-Xylulose 5-phosphate (R01067, EC 2.2.1.1). Catalysed by transketolase: tkt (CULC22_01213).
(2) D-Erythrose 4-phosphate + D-Fructose 6-phosphate <=> Sedoheptulose 7-phosphate + D-Glyceraldehyde 3-phosphate. Sedoheptulose 7-phosphate + D-Glyceraldehyde 3-phosphate <=> D-Erythrose 4-phosphate + D-Fructose 6-phosphate (R08575, EC 2.2.1.2). Catalysed by transaldolase: tal (CULC22_01214).
(3) Sedoheptulose 7-phosphate + D-Glyceraldehyde 3-phosphate <=> D-Ribose 5-phosphate + D-Xylulose 5-phosphate (R01641, EC 2.2.1.1). Catalysed by transketolase: tkt.
(4) D-Xylulose 5-phosphate <=> D-Ribulose 5-phosphate. D-Ribulose 5-phosphate <=> D-Xylulose 5-phosphate (R01529, EC 5.1.3.1). Catalysed by ribulose-phosphate 3-epimerase: rpe (CULC22_01232).
(5) D-Ribulose 5-phosphate <=> D-Ribose 5-phosphate. D-Ribose 5-phosphate <=> D-Ribulose 5-phosphate (R01056, EC 5.3.1.6). Catalysed by ribose 5-phosphate isomerase B: rpi (CULC22_01763).

[Serine biosynthesis, glycerate-3P => serine (module M00020, complete in this genome)]
(1) 3-Phospho-D-glycerate <=> 3-Phosphonooxypyruvate. 3-Phospho-D-glycerate + NAD+ <=> 3-Phosphonooxypyruvate + NADH + H+ (R01513, EC 1.1.1.95). Catalysed by D-3-phosphoglycerate dehydrogenase / 2-oxoglutarate reductase: serA (CULC22_00959).
(2) 3-Phosphonooxypyruvate <=> O-Phospho-L-serine. O-Phospho-L-serine + 2-Oxoglutarate <=> 3-Phosphonooxypyruvate + L-Glutamate (R04173, EC 2.6.1.52). Catalysed by phosphoserine aminotransferase: serC (CULC22_00655).
(3) O-Phospho-L-serine => L-Serine. O-Phospho-L-serine + H2O <=> L-Serine + Orthophosphate (R00582, EC 3.1.3.3). Catalysed by phosphoserine phosphatase: serB (CULC22_01839).

[Citrate cycle, first carbon oxidation, oxaloacetate => 2-oxoglutarate (module M00010, complete in this genome)]
(1) Oxaloacetate + Acetyl-CoA => Citrate. Citrate + CoA <=> Acetyl-CoA + H2O + Oxaloacetate (R00351, EC 2.3.3.1). Catalysed by citrate synthase: gltA (CULC22_00656).
(2) Citrate => Isocitrate. Citrate <=> cis-Aconitate + H2O (R01325, EC 4.2.1.3). Catalysed by aconitate hydratase: acn (CULC22_01150). Then: Isocitrate <=> cis-Aconitate + H2O (R01900, EC 4.2.1.3). Catalysed by aconitate hydratase: acn. Alternatively: Citrate <=> Isocitrate (R01324, EC 4.2.1.3). Catalysed by aconitate hydratase: acn.
(3) Isocitrate => 2-Oxoglutarate. Isocitrate + NADP+ <=> Oxalosuccinate + NADPH + H+ (R01899, EC 1.1.1.42). Catalysed by isocitrate dehydrogenase: icd (CULC22_00510). Then: Oxalosuccinate <=> 2-Oxoglutarate + CO2 (R00268, EC 1.1.1.42). Catalysed by isocitrate dehydrogenase: icd. Alternatively: Isocitrate + NADP+ <=> 2-Oxoglutarate + CO2 + NADPH + H+ (R00267, EC 1.1.1.42). Catalysed by isocitrate dehydrogenase: icd.

[Proline biosynthesis, glutamate => proline (module M00015, complete in this genome)]
(1) L-Glutamate => L-Glutamyl 5-phosphate. ATP + L-Glutamate <=> ADP + L-Glutamyl 5-phosphate (R00239, EC 2.7.2.11). Catalysed by glutamate 5-kinase: proB (CULC22_01741).
(2) L-Glutamyl 5-phosphate => L-Glutamate 5-semialdehyde. L-Glutamate 5-semialdehyde + Orthophosphate + NADP+ <=> L-Glutamyl 5-phosphate + NADPH + H+ (R03313, EC 1.2.1.41). Catalysed by glutamate-5-semialdehyde dehydrogenase: proA (CULC22_01737).
(3) L-Glutamate 5-semialdehyde => (S)-1-Pyrroline-5-carboxylate. L-Glutamate 5-semialdehyde <=> (S)-1-Pyrroline-5-carboxylate + H2O (R03314). Non-enzymatic.
(4) (S)-1-Pyrroline-5-carboxylate => L-Proline. L-Proline + NADP+ <=> (S)-1-Pyrroline-5-carboxylate + NADPH + H+ (R01251, EC 1.5.1.2). Catalysed by pyrroline-5-carboxylate reductase: proC (CULC22_00311).

[Arginine biosynthesis, ornithine => arginine (module M00844, complete in this genome)]
(1) Carbamoyl phosphate + L-Ornithine => L-Citrulline. Carbamoyl phosphate + L-Ornithine <=> Orthophosphate + L-Citrulline (R01398, EC 2.1.3.3). Catalysed by ornithine carbamoyltransferase: argF (CULC22_01023).
(2) L-Citrulline + L-Aspartate => N-(L-Arginino)succinate. ATP + L-Citrulline + L-Aspartate <=> AMP + Diphosphate + N-(L-Arginino)succinate (R01954, EC 6.3.4.5). Catalysed by argininosuccinate synthase: argG (CULC22_01025).
(3) N-(L-Arginino)succinate => L-Arginine + Fumarate. N-(L-Arginino)succinate <=> Fumarate + L-Arginine (R01086, EC 4.3.2.1). Catalysed by argininosuccinate lyase: CULC22_01026.

[Cysteine biosynthesis, serine => cysteine (module M00021, complete in this genome)]
(1) L-Serine => O-Acetyl-L-serine. L-Serine + Acetyl-CoA <=> O-Acetyl-L-serine + CoA (R00586, EC 2.3.1.30). Catalysed by serine O-acetyltransferase: cysE (CULC22_01875).
(2) O-Acetyl-L-serine + Hydrogen sulfide => L-Cysteine. O-Acetyl-L-serine + Hydrogen sulfide <=> L-Cysteine + Acetate (R00897, EC 2.5.1.47). Catalysed by cysteine synthase: cysK (CULC22_01874).

[Methionine biosynthesis, aspartate => homoserine => methionine (module M00017, partly present)]
(1) L-Aspartate => 4-Phospho-L-aspartate. Reaction R00480 (lysC), as in step 1 of module M00016.
(2) 4-Phospho-L-aspartate => L-Aspartate 4-semialdehyde. Reaction R02291 (asd), as in step 2 of module M00016.
(3) L-Aspartate 4-semialdehyde => L-Homoserine. Reaction R01773 (hom), as in step 3 of module M00018. Alternatively: Reaction R01775 (hom), as in step 3 of module M00018.
(4) L-Homoserine => O-Succinyl-L-homoserine. Succinyl-CoA + L-Homoserine <=> CoA + O-Succinyl-L-homoserine (R01777, EC 2.3.1.46). Catalysed by homoserine O-acetyltransferase/O-succinyltransferase: metA (CULC22_00502).
(5) O-Succinyl-L-homoserine => L-Cystathionine. Reaction R03260. No gene is listed for this step.
(6) From the product of step 3: L-Homoserine => O-Phospho-L-homoserine. Reaction R01771 (thrB), as in step 4 of module M00018.
(7) O-Phospho-L-homoserine => L-Cystathionine. Reaction R13363. No gene is listed for this step.
(8) L-Cystathionine => L-Homocysteine. Reaction R01286. No gene is listed for this step.
(9) L-Homocysteine => L-Methionine. 5-Methyltetrahydrofolate + L-Homocysteine <=> Tetrahydrofolate + L-Methionine (R00946, EC 2.1.1.13). Catalysed by 5-methyltetrahydrofolate--homocysteine methyltransferase: metH (CULC22_01122).

[Phenylalanine biosynthesis, chorismate => phenylpyruvate => phenylalanine (module M00024, partly present)]
(1) Chorismate <=> Prephenate (R01715, EC 5.4.99.5). Catalysed by chorismate mutase: csm (CULC22_00696).
(2) Prephenate => Phenylpyruvate. Prephenate <=> Phenylpyruvate + H2O + CO2 (R01373, EC 4.2.1.51). Catalysed by prephenate dehydratase: pheA (CULC22_02214).
(3) Phenylpyruvate => L-Phenylalanine. L-Phenylalanine + 2-Oxoglutarate <=> Phenylpyruvate + L-Glutamate (R00694, EC 2.6.1.9). Catalysed by histidinol-phosphate aminotransferase: CULC22_00165, hisC, cobC.

[Tyrosine biosynthesis, chorismate => HPP => tyrosine (module M00025, partly present)]
(1) Chorismate => Prephenate. Reaction R01715 (csm), as in step 1 of module M00024.
(2) Prephenate => 3-(4-Hydroxyphenyl)pyruvate. Prephenate + NAD+ <=> 3-(4-Hydroxyphenyl)pyruvate + CO2 + NADH + H+ (R01728, EC 1.3.1.12). Catalysed by prephenate dehydrogenase: tyrA (CULC22_00181).
(3) 3-(4-Hydroxyphenyl)pyruvate => L-Tyrosine. L-Tyrosine + 2-Oxoglutarate <=> 3-(4-Hydroxyphenyl)pyruvate + L-Glutamate (R00734, EC 2.6.1.9). Catalysed by histidinol-phosphate aminotransferase: CULC22_00165, hisC, cobC.

[Isoleucine biosynthesis, pyruvate => 2-oxobutanoate (module M00535, partly present)]
(1) Pyruvate => (R)-2-Methylmalate. Reaction R07399. No gene is listed for this step.
(2) (R)-2-Methylmalate => 2-Methylmaleate. (R)-2-Methylmalate <=> 2-Methylmaleate + H2O (R03896, EC 4.2.1.35). Catalysed by 3-isopropylmalate/(R)-2-methylmalate dehydratase large subunit: leuC (CULC22_00980); 3-isopropylmalate/(R)-2-methylmalate dehydratase small subunit: leuD (CULC22_00981).
(3) 2-Methylmaleate => D-erythro-3-Methylmalate. 2-Methylmaleate + H2O <=> D-erythro-3-Methylmalate (R03898, EC 4.2.1.35). Catalysed by 3-isopropylmalate/(R)-2-methylmalate dehydratase large subunit: leuC; 3-isopropylmalate/(R)-2-methylmalate dehydratase small subunit: leuD.
(4) D-erythro-3-Methylmalate => 2-Oxobutanoate. 2-Oxobutanoate + CO2 + NADH + H+ <=> D-erythro-3-Methylmalate + NAD+ (R00994, EC 1.1.1.85). Catalysed by 3-isopropylmalate dehydrogenase: leuB (CULC22_00960).

[Formaldehyde assimilation, ribulose monophosphate pathway (module M00345, partly present)]
(1) D-Ribulose 5-phosphate + Formaldehyde <=> D-arabino-Hex-3-ulose 6-phosphate. Reaction R05338. No gene is listed for this step.
(2) D-arabino-Hex-3-ulose 6-phosphate <=> D-Fructose 6-phosphate. Reaction R05339. No gene is listed for this step.
(3) D-Fructose 6-phosphate <=> D-Fructose 1,6-bisphosphate. ATP + D-Fructose 6-phosphate <=> ADP + D-Fructose 1,6-bisphosphate (R00756, EC 2.7.1.11). Catalysed by ATP-dependent phosphofructokinase / diphosphate-dependent phosphofructokinase: pfkA (CULC22_00941).
(4) D-Fructose 1,6-bisphosphate <=> D-Glyceraldehyde 3-phosphate. D-Fructose 1,6-bisphosphate <=> Glycerone phosphate + D-Glyceraldehyde 3-phosphate (R01068, EC 4.1.2.13). Catalysed by fructose-bisphosphate aldolase, class II: fba (CULC22_02095).

[Further reactions]
L-Threonine => 2-Oxobutanoate. L-Threonine <=> 2-Oxobutanoate + Ammonia (R00996, EC 4.3.1.19). Catalysed by threonine dehydratase: ilvA (CULC22_01492).
L-Methionine => S-Adenosyl-L-methionine. Orthophosphate + Diphosphate + S-Adenosyl-L-methionine <=> ATP + L-Methionine + H2O (R00177, EC 2.5.1.6). Catalysed by S-adenosylmethionine synthetase: metK (CULC22_01238).
L-Arogenate => L-Phenylalanine. L-Arogenate <=> L-Phenylalanine + H2O + CO2 (R00691, EC 4.2.1.51). Catalysed by prephenate dehydratase: pheA.
L-Serine + L-Homocysteine => L-Cystathionine. L-Serine + L-Homocysteine <=> L-Cystathionine + H2O (R01290, EC 4.2.1.22). Catalysed by cystathionine beta-synthase: tsb (CULC22_00669).
D-Ribose 5-phosphate => 5-Phospho-alpha-D-ribose 1-diphosphate. ATP + D-Ribose 5-phosphate <=> AMP + 5-Phospho-alpha-D-ribose 1-diphosphate (R01049, EC 2.7.6.1). Catalysed by ribose-phosphate pyrophosphokinase: prsA (CULC22_00762).
Pyruvate => Oxaloacetate. ATP + Pyruvate + HCO3- <=> ADP + Orthophosphate + Oxaloacetate (R00344, EC 6.4.1.1). Catalysed by pyruvate carboxylase: CULC22_00529.
3-Methyl-2-oxobutanoic acid => alpha-Isopropylmalate. alpha-Isopropylmalate + CoA <=> Acetyl-CoA + 3-Methyl-2-oxobutanoic acid + H2O (R01213, EC 2.3.3.13). Catalysed by 2-isopropylmalate synthase: leuA (CULC22_00207).
alpha-Isopropylmalate => (2R,3S)-3-Isopropylmalate. (2R,3S)-3-Isopropylmalate <=> alpha-Isopropylmalate (R10170, EC 4.2.1.33). Catalysed by 3-isopropylmalate/(R)-2-methylmalate dehydratase large subunit: leuC; 3-isopropylmalate/(R)-2-methylmalate dehydratase small subunit: leuD.
(2R,3S)-3-Isopropylmalate => 4-Methyl-2-oxopentanoate. (2R,3S)-3-Isopropylmalate + NAD+ <=> 4-Methyl-2-oxopentanoate + CO2 + NADH + H+ (R10052, EC 1.1.1.85). Catalysed by 3-isopropylmalate dehydrogenase: leuB.
L-Aspartate => L-Asparagine. ATP + L-Aspartate + L-Glutamine + H2O <=> AMP + Diphosphate + L-Asparagine + L-Glutamate (R00578, EC 6.3.5.4). Catalysed by asparagine synthase (glutamine-hydrolysing): asnB (CULC22_01545).
L-Glutamate => L-Glutamine. ATP + L-Glutamate + Ammonia <=> ADP + Orthophosphate + L-Glutamine (R00253, EC 6.3.1.2). Catalysed by glutamine synthetase: glnA2 (CULC22_01568), CULC22_01583.
Glycine <=> L-Serine. 5,10-Methylenetetrahydrofolate + Glycine + H2O <=> Tetrahydrofolate + L-Serine (R00945, EC 2.1.2.1). Catalysed by glycine hydroxymethyltransferase: glyA (CULC22_00787).
L-Serine => Pyruvate. L-Serine <=> Pyruvate + Ammonia (R00220, EC 4.3.1.17, 4.3.1.19). Catalysed by L-serine dehydratase: sdaA1 (CULC22_00417), sdaA2 (CULC22_01273); threonine dehydratase: ilvA.
2-Oxoglutarate <=> L-Glutamate. L-Alanine + 2-Oxoglutarate <=> Pyruvate + L-Glutamate (R00258, EC 2.6.1.2). Catalysed by alanine-synthesizing transaminase: aspC (CULC22_02155).
(S)-1-Pyrroline-5-carboxylate => L-Proline. L-Proline + NAD+ <=> (S)-1-Pyrroline-5-carboxylate + NADH + H+ (R01248, EC 1.5.1.2). Catalysed by pyrroline-5-carboxylate reductase: proC.
O-Phospho-L-serine => L-Cysteine. O-Phospho-L-serine + Hydrogen sulfide <=> L-Cysteine + Orthophosphate (R07274, EC 2.5.1.47). Catalysed by cysteine synthase: cysK.
L-Histidinol => L-Histidine. L-Histidinol + 2 NAD+ + H2O <=> L-Histidine + 2 NADH + 2 H+ (R01158, EC 1.1.1.23). Catalysed by histidinol dehydrogenase: hisD.
L-Leucine <=> 4-Methyl-2-oxopentanoate. L-Leucine + 2-Oxoglutarate <=> 4-Methyl-2-oxopentanoate + L-Glutamate (R01090, EC 2.6.1.42). Catalysed by branched-chain amino acid aminotransferase: ilvE.

[Modules complete in this genome]
Valine/isoleucine biosynthesis, pyruvate => valine / 2-oxobutanoate => isoleucine (M00019)
Serine biosynthesis, glycerate-3P => serine (M00020)
Cysteine biosynthesis, serine => cysteine (M00021)
Shikimate pathway, phosphoenolpyruvate + erythrose-4P => chorismate (M00022)
Tryptophan biosynthesis, chorismate => tryptophan (M00023)
Histidine biosynthesis, PRPP => histidine (M00026)
Ornithine biosynthesis, glutamate => ornithine (M00028)
Citrate cycle, first carbon oxidation, oxaloacetate => 2-oxoglutarate (M00010)
Glycolysis, core module involving three-carbon compounds (M00002)
PRPP biosynthesis, ribose-5P => PRPP (M00005)
Pentose phosphate pathway, non-oxidative phase, fructose-6P => ribose-5P (M00007)
Proline biosynthesis, glutamate => proline (M00015)
Lysine biosynthesis, succinyl-DAP pathway, aspartate => lysine (M00016)
Threonine biosynthesis, aspartate => homoserine => threonine (M00018)
Isoleucine biosynthesis, threonine => 2-oxobutanoate => isoleucine (M00570)
Leucine biosynthesis, 2-oxoisovalerate => 2-oxoisocaproate (M00432)
Arginine biosynthesis, ornithine => arginine (M00844)
